EMBL GEMs Propionibacterium humerusii P08: Purine and Pyrimidine Biosynthesis
Organism: Propionibacterium humerusii P08
20 reactions and 25 genes.
The model file names no subsystems; reactions are grouped by the subsystem or pathway that their identifiers have in BiGG, VMH, KEGG or MetaCyc, so a group may be only a fragment of its pathway.

1. Adenylosuccinate synthase, EC 6.3.4.4
   L-Aspartate + GTP + IMP → N6-(1,2-Dicarboxyethyl)-AMP + GDP + 2 H+ + Phosphate  (cytosol)
   Genes: K6J76_RS10260

2. Adenylsuccinate lyase, EC 4.3.2.2
   N6-(1,2-Dicarboxyethyl)-AMP ⇌ AMP + Fumarate  (cytosol)
   Genes: purB

3. Adenylosuccinate lyase, EC 4.3.2.2
   (S)-2-[5-Amino-1-(5-phospho-D-ribosyl)imidazole-4-carboxamido]succinate ⇌ 5-Amino-1-(5-Phospho-D-ribosyl)imidazole-4-carboxamide + Fumarate  (cytosol)
   Genes: purB

4. Phosphoribosylaminoimidazolecarboxamide formyltransferase, EC 2.1.2.3
   10-Formyltetrahydrofolate + 5-Amino-1-(5-Phospho-D-ribosyl)imidazole-4-carboxamide ⇌ 5-Formamido-1-(5-phospho-D-ribosyl)imidazole-4-carboxamide + 5,6,7,8-Tetrahydrofolate  (cytosol)
   Genes: purH

5. IMP cyclohydrolase, EC 3.5.4.10
   H2O + IMP ⇌ 5-Formamido-1-(5-phospho-D-ribosyl)imidazole-4-carboxamide  (cytosol)
   Genes: purH

6. Phosphoribosylglycinamide formyltransferase, EC 2.1.2.2
   10-Formyltetrahydrofolate + N1-(5-Phospho-D-ribosyl)glycinamide ⇌ N2-Formyl-N1-(5-phospho-D-ribosyl)glycinamide + H+ + 5,6,7,8-Tetrahydrofolate  (cytosol)
   Genes: purN

7. Phosphoribosylformylglycinamidine synthase, EC 6.3.5.3
   ATP + N2-Formyl-N1-(5-phospho-D-ribosyl)glycinamide + L-Glutamine + H2O → ADP + 2-(Formamido)-N1-(5-phospho-D-ribosyl)acetamidine + L-Glutamate + H+ + Phosphate  (cytosol)
   Genes: K6J76_RS11070 or (purL and purQ)

8. Phosphoribosylaminoimidazole synthase, EC 6.3.3.1
   ATP + 2-(Formamido)-N1-(5-phospho-D-ribosyl)acetamidine → ADP + 5-amino-1-(5-phospho-D-ribosyl)imidazole + 2 H+ + Phosphate  (cytosol)
   Genes: purM

9. Aspartate carbamoyltransferase, EC 2.1.3.2
   L-Aspartate + Carbamoyl phosphate → N-Carbamoyl-L-aspartate + H+ + Phosphate  (cytosol)
   Genes: K6J76_RS06280

10. Dihydroorotase, EC 3.5.2.3
   (S)-Dihydroorotate + H2O ⇌ N-Carbamoyl-L-aspartate + H+  (cytosol)
   Genes: K6J76_RS06275

11. CTP synthase (glutamine), EC 6.3.4.2
   ATP + L-Glutamine + H2O + UTP → ADP + CTP + L-Glutamate + 2 H+ + Phosphate  (cytosol)
   Genes: pyrG

12. Dihydoorotic acid dehydrogenase  irreversible, EC 1.3.99.11
   (S)-Dihydroorotate + O2 → Hydrogen peroxide + Orotate  (cytosol)
   Genes: K6J76_RS06255 and K6J76_RS06260

13. Orotate phosphoribosyltransferase, EC 2.4.2.10
   Orotidine 5'-phosphate + Diphosphate ⇌ Orotate + 5-Phospho-alpha-D-ribose 1-diphosphate  (cytosol)
   Genes: WP_002527377.1

14. Glutamine phosphoribosyldiphosphate amidotransferase, EC 2.4.2.14
   L-Glutamine + H2O + 5-Phospho-alpha-D-ribose 1-diphosphate → L-Glutamate + Diphosphate + 5-Phospho-beta-D-ribosylamine  (cytosol)
   Genes: purF or hisH

15. Phosphoribosylglycinamide synthase, EC 6.3.4.13
   ATP + Glycine + 5-Phospho-beta-D-ribosylamine ⇌ ADP + N1-(5-Phospho-D-ribosyl)glycinamide + H+ + Phosphate  (cytosol)
   Genes: purD

16. IMP dehydrogenase, EC 1.1.1.205
   H2O + IMP + NAD+ → H+ + NADH + Xanthosine 5'-phosphate  (cytosol)
   Genes: K6J76_RS09165 or guaB or (K6J76_RS09165 and guaB and WP_050809979.1)

17. GMP synthase, EC 6.3.5.2
   ATP + Ammonium + Xanthosine 5'-phosphate → AMP + GMP + 2 H+ + Diphosphate  (cytosol)
   Genes: WP_007433264.1 or WP_040695500.1

18. GMP synthase, EC 6.3.5.2
   ATP + L-Glutamine + H2O + Xanthosine 5'-phosphate → AMP + L-Glutamate + GMP + 2 H+ + Diphosphate  (cytosol)
   Genes: guaA or WP_007433264.1 or WP_040695500.1

19. Orotidine-5'-phosphate decarboxylase, EC 4.1.1.23
   H+ + Orotidine 5'-phosphate → CO2 + UMP  (cytosol)
   Genes: pyrF

20. Phosphoribosylaminoimidazolesuccinocarboxamide synthase, EC 6.3.2.6
   5-amino-1-(5-phospho-D-ribosyl)imidazole-4-carboxylate + L-Aspartate + ATP → (S)-2-[5-Amino-1-(5-phospho-D-ribosyl)imidazole-4-carboxamido]succinate + ADP + H+ + Phosphate  (cytosol)
   Genes: K6J76_RS10225